Transport [vm, gm] in Saccharomyces cerevisiae S288C
Subsystem of The Consensus Genome-Scale Metabolic Model of Yeast (laksherthanlife/model-frederick), a genome-scale metabolic model of Saccharomyces cerevisiae S288C. It holds 8 reactions.

reaction | equation | compartment | EC | gene rule | PMID
r_3941: 1-phosphatidyl-1D-myo-inositol 3-phosphate (1-16:0, 2-16:1) transport, vacuolar membrane-Golgi membrane | 1-phosphatidyl-1D-myo-inositol 3-phosphate (1-16:0, 2-16:1) [vacuolar membrane] <-> 1-phosphatidyl-1D-myo-inositol 3-phosphate (1-16:0, 2-16:1) [Golgi membrane] | several | - | - | -
r_3942: 1-phosphatidyl-1D-myo-inositol 3-phosphate (1-16:1, 2-16:1) transport, vacuolar membrane-Golgi membrane | 1-phosphatidyl-1D-myo-inositol 3-phosphate (1-16:1, 2-16:1) [vacuolar membrane] <-> 1-phosphatidyl-1D-myo-inositol 3-phosphate (1-16:1, 2-16:1) [Golgi membrane] | several | - | - | -
r_3943: 1-phosphatidyl-1D-myo-inositol 3-phosphate (1-18:0, 2-16:1) transport, vacuolar membrane-Golgi membrane | 1-phosphatidyl-1D-myo-inositol 3-phosphate (1-18:0, 2-16:1) [vacuolar membrane] <-> 1-phosphatidyl-1D-myo-inositol 3-phosphate (1-18:0, 2-16:1) [Golgi membrane] | several | - | - | -
r_3944: 1-phosphatidyl-1D-myo-inositol 3-phosphate (1-18:1, 2-16:1) transport, vacuolar membrane-Golgi membrane | 1-phosphatidyl-1D-myo-inositol 3-phosphate (1-18:1, 2-16:1) [vacuolar membrane] <-> 1-phosphatidyl-1D-myo-inositol 3-phosphate (1-18:1, 2-16:1) [Golgi membrane] | several | - | - | -
r_3945: 1-phosphatidyl-1D-myo-inositol 3-phosphate (1-16:0, 2-18:1) transport, vacuolar membrane-Golgi membrane | 1-phosphatidyl-1D-myo-inositol 3-phosphate (1-16:0, 2-18:1) [vacuolar membrane] <-> 1-phosphatidyl-1D-myo-inositol 3-phosphate (1-16:0, 2-18:1) [Golgi membrane] | several | - | - | -
r_3946: 1-phosphatidyl-1D-myo-inositol 3-phosphate (1-16:1, 2-18:1) transport, vacuolar membrane-Golgi membrane | 1-phosphatidyl-1D-myo-inositol 3-phosphate (1-16:1, 2-18:1) [vacuolar membrane] <-> 1-phosphatidyl-1D-myo-inositol 3-phosphate (1-16:1, 2-18:1) [Golgi membrane] | several | - | - | -
r_3947: 1-phosphatidyl-1D-myo-inositol 3-phosphate (1-18:0, 2-18:1) transport, vacuolar membrane-Golgi membrane | 1-phosphatidyl-1D-myo-inositol 3-phosphate (1-18:0, 2-18:1) [vacuolar membrane] <-> 1-phosphatidyl-1D-myo-inositol 3-phosphate (1-18:0, 2-18:1) [Golgi membrane] | several | - | - | -
r_3948: 1-phosphatidyl-1D-myo-inositol 3-phosphate (1-18:1, 2-18:1) transport, vacuolar membrane-Golgi membrane | 1-phosphatidyl-1D-myo-inositol 3-phosphate (1-18:1, 2-18:1) [vacuolar membrane] <-> 1-phosphatidyl-1D-myo-inositol 3-phosphate (1-18:1, 2-18:1) [Golgi membrane] | several | - | - | -